Cardiolipin Biosynthesis CL(18:2(9Z,12Z)/22:6(4Z,7Z,10Z,13Z,16Z,19Z)/16:1(9Z)/22:5(4Z,7Z,10Z,13Z,16Z)) (PW348467)

Organism: Mus musculus
Category: Metabolic
Propagated by homology from PW257531

Description
Cardiolipin (CL) is an important component of the inner mitochondrial membrane where it constitutes about 20% of the total lipid composition. It is essential for the optimal function of numerous enzymes that are involved in mitochondrial energy metabolism (Wikipedia). Cardiolipin biosynthesis occurs mainly in the mitochondria, but there also exists an alternative synthesis route for CDP-diacylglycerol that takes place in the endoplasmic reticulum. This second route may supplement this pathway. All membrane-localized enzymes are coloured dark green in the image. First, dihydroxyacetone phosphate (or glycerone phosphate) from glycolysis is used by the cytosolic enzyme glycerol-3-phosphate dehydrogenase [NAD(+)] to synthesize sn-glycerol 3-phosphate. Second, the mitochondrial outer membrane enzyme glycerol-3-phosphate acyltransferase esterifies an acyl-group to the sn-1 position of sn-glycerol 3-phosphate to form 1-acyl-sn-glycerol 3-phosphate (lysophosphatidic acid or LPA). Third, the enzyme 1-acyl-sn-glycerol-3-phosphate acyltransferase converts LPA into phosphatidic acid (PA or 1,2-diacyl-sn-glycerol 3-phosphate) by esterifying an acyl-group to the sn-2 position of the glycerol backbone. PA is then transferred to the inner mitochondrial membrane to continue cardiolipin synthesis. Fourth, magnesium-dependent phosphatidate cytidylyltransferase catalyzes the conversion of PA into CDP-diacylglycerol. Fifth, CDP-diacylglycerol--glycerol-3-phosphate 3-phosphatidyltransferase synthesizes phosphatidylglycerophosphate (PGP). Sixth, phosphatidylglycerophosphatase and protein-tyrosine phosphatase dephosphorylates PGP to form phosphatidylglycerol (PG). Last, cardiolipin synthase catalyzes the synthesis of cardiolipin by transferring a phosphatidyl group from a second CDP-diacylglycerol to PG. It requires a divalent metal cation cofactor.

Reactions among these elements
1. Dihydroxyacetone phosphate + NADH => Glycerol 3-phosphate + NAD; enzyme: Glycerol-3-phosphate dehydrogenase [NAD(+)], cytoplasmic (Gpd1)
2. Linoleoyl-CoA + Glycerol 3-phosphate => Coenzyme A + LysoPA(18:2(9Z,12Z)/0:0); enzyme: Glycerol-3-phosphate acyltransferase (Gpam), glycerol-3-phosphate acyltransferase
3. LysoPA(18:2(9Z,12Z)/0:0) + Docosahexaenoyl-CoA => PA(18:2(9Z,12Z)/22:6(4Z,7Z,10Z,13Z,16Z,19Z)) + Coenzyme A; enzyme: 1-Acyl-sn-glycerol-3-phosphate acyltransferase epsilon (Agpat5)
4. Cytidine triphosphate + PA(18:2(9Z,12Z)/22:6(4Z,7Z,10Z,13Z,16Z,19Z)) => Pyrophosphate + CDP-DG(18:2(9Z,12Z)/22:6(4Z,7Z,10Z,13Z,16Z,19Z)); enzyme: Phosphatidate cytidylyltransferase 2 (Cds2)
5. CDP-DG(18:2(9Z,12Z)/22:6(4Z,7Z,10Z,13Z,16Z,19Z)) + Glycerol 3-phosphate => PGP(18:2(9Z,12Z)/22:6(4Z,7Z,10Z,13Z,16Z,19Z)) + Cytidine monophosphate; enzyme: CDP-diacylglycerol--glycerol-3-phosphate 3-phosphatidyltransferase, mitochondrial (Pgs1)

Proteins
Glycerol-3-phosphate dehydrogenase [NAD(+)], cytoplasmic (Gpd1, P13707); Glycerol-3-phosphate dehydrogenase [NAD(+)], cytoplasmic (Gpd1, Q5DTS5); 1-Acyl-sn-glycerol-3-phosphate acyltransferase epsilon (Agpat5, Q9D1E8); 1-acyl-sn-glycerol-3-phosphate acyltransferase epsilon (Agpat5, Q8CGN6); Phosphatidate cytidylyltransferase 2 (Cds2, Q99L43); Phosphatidate cytidylyltransferase 2 (Cds2, Q6NSU1); CDP-diacylglycerol--glycerol-3-phosphate 3-phosphatidyltransferase, mitochondrial (Pgs1, Q8BHF7); CDP-diacylglycerol--glycerol-3-phosphate 3-phosphatidyltransferase, mitochondrial (Pgs1, Q8R4R7); Phosphatidylglycerophosphatase and protein-tyrosine phosphatase 1 (Ptpmt1, Q66GT5); Phosphatidylglycerophosphatase and protein-tyrosine phosphatase 1 (Ptpmt1, Q9D622); Glycerol-3-phosphate acyltransferase; Cardiolipin synthase

Genes in the diagram
Gpam, Crls1

Metabolites
CDP-DG(16:1(9Z)/22:5(4Z,7Z,10Z,13Z,16Z)); CDP-DG(18:2(9Z,12Z)/22:6(4Z,7Z,10Z,13Z,16Z,19Z)); Coenzyme A; Cytidine monophosphate; Cytidine triphosphate; Dihydroxyacetone phosphate; Docosahexaenoyl-CoA; Glycerol 3-phosphate; Hydrogen Ion; Linoleoyl-CoA; LysoPA(18:2(9Z,12Z)/0:0); NAD; NADH; PA(18:2(9Z,12Z)/22:6(4Z,7Z,10Z,13Z,16Z,19Z)); PG(16:0/16:0); PGP(18:2(9Z,12Z)/22:6(4Z,7Z,10Z,13Z,16Z,19Z)); Phosphate; Pyrophosphate; Water